Cardiolipin Biosynthesis CL(18:1(11Z)/20:3(5Z,8Z,11Z)/20:4(5Z,8Z,11Z,14Z)/20:4(8Z,11Z,14Z,17Z)) (SMP0085227, PW086245)

Organism: Caenorhabditis elegans
Category: Metabolite Pathway / Metabolic

Reactions and transport:
1. NADH + Dihydroxyacetone phosphate + Hydrogen Ion => NAD + Glycerol 3-phosphate; catalyst: Glycerol-3-phosphate dehydrogenase [NAD(+)], cytoplasmic (gpdh-2)
2. Glycerol 3-phosphate + cis-Vaccenoyl-CoA => Coenzyme A + LPA(18:1(11Z)/0:0); catalyst: Probable glycerol-3-phosphate acyltransferase, mitochondrial (acl-6)
3. Meadoyl-CoA + LPA(18:1(11Z)/0:0) => Coenzyme A + PA(18:1(11Z)/20:3(5Z,8Z,11Z)); catalyst: Putative 1-acyl-sn-glycerol-3-phosphate acyltransferase acl-1 (acl-1)
4. Transport: PA(18:1(11Z)/20:3(5Z,8Z,11Z)) [Mitochondrial Outer Membrane] => PA(18:1(11Z)/20:3(5Z,8Z,11Z)) [Mitochondrial Inner Membrane]
5. Cytidine triphosphate + PA(18:1(11Z)/20:3(5Z,8Z,11Z)) => CDP-DG(18:1(11Z)/20:3(5Z,8Z,11Z)) + Pyrophosphate; catalyst: Phosphatidate cytidylyltransferase (cdgs-1); EC 2.7.7.41
6. CDP-DG(18:1(11Z)/20:3(5Z,8Z,11Z)) + Glycerol 3-phosphate => Cytidine monophosphate + PGP(18:1(11Z)/20:3(5Z,8Z,11Z)); catalyst: CDP-diacylglycerol--glycerol-3-phosphate 3-phosphatidyltransferase (pgs-1); EC 2.7.8.5
7. Water + PGP(18:1(11Z)/20:3(5Z,8Z,11Z)) => PG(18:1(11Z)/20:3(5Z,8Z,11Z)) + Phosphate; catalyst: Uncharacterized protein (F13D11.3)
8. PG(18:1(11Z)/20:3(5Z,8Z,11Z)) + CDP-DG(20:4(5Z,8Z,11Z,14Z)/20:4(8Z,11Z,14Z,17Z)) => Cytidine monophosphate + CL(18:1(11Z)/20:3(5Z,8Z,11Z)/20:4(5Z,8Z,11Z,14Z)/20:4(8Z,11Z,14Z,17Z)); catalyst: Probable cardiolipin synthase (CMP-forming) (crls-1)

Linked pathways:
Glycolysis via Dihydroxyacetone phosphate

Proteins:
Probable glycerol-3-phosphate dehydrogenase 2 (gpdh-2, P34517); Probable cardiolipin synthase (CMP-forming) (crls-1, O01916); Uncharacterized protein (F13D11.3, Q19388); CDP-diacylglycerol--glycerol-3-phosphate 3-phosphatidyltransferase (pgs-1, Q9BL79); Phosphatidate cytidylyltransferase (cdgs-1, P53439); Putative 1-acyl-sn-glycerol-3-phosphate acyltransferase acl-1 (acl-1, Q93841); Probable glycerol-3-phosphate acyltransferase, mitochondrial (acl-6, Q22949)

Metabolites:
CDP-DG(18:1(11Z)/20:3(5Z,8Z,11Z)); CDP-DG(20:4(5Z,8Z,11Z,14Z)/20:4(8Z,11Z,14Z,17Z)); CL(18:1(11Z)/20:3(5Z,8Z,11Z)/20:4(5Z,8Z,11Z,14Z)/20:4(8Z,11Z,14Z,17Z)); Coenzyme A; Cytidine monophosphate; Cytidine triphosphate; Dihydroxyacetone phosphate; Glycerol 3-phosphate; Hydrogen Ion; LPA(18:1(11Z)/0:0); Meadoyl-CoA; NAD; NADH; PA(18:1(11Z)/20:3(5Z,8Z,11Z)); PG(18:1(11Z)/20:3(5Z,8Z,11Z)); PGP(18:1(11Z)/20:3(5Z,8Z,11Z)); Phosphate; Pyrophosphate; Water; cis-Vaccenoyl-CoA

Description:
Cardiolipin (CL) is an important component of the inner mitochondrial membrane where it constitutes about 20% of the total lipid composition. It is essential for the optimal function of numerous enzymes that are involved in mitochondrial energy metabolism (Wikipedia). Cardiolipin biosynthesis occurs mainly in the mitochondria, but there also exists an alternative synthesis route for CDP-diacylglycerol that takes place in the endoplasmic reticulum. This second route may supplement this pathway. All membrane-localized enzymes are coloured dark green in the image. First, dihydroxyacetone phosphate (or glycerone phosphate) from glycolysis is used by the cytosolic enzyme glycerol-3-phosphate dehydrogenase [NAD(+)] to synthesize sn-glycerol 3-phosphate. Second, the mitochondrial outer membrane enzyme glycerol-3-phosphate acyltransferase esterifies an acyl-group to the sn-1 position of sn-glycerol 3-phosphate to form 1-acyl-sn-glycerol 3-phosphate (lysophosphatidic acid or LPA). Third, the enzyme 1-acyl-sn-glycerol-3-phosphate acyltransferase converts LPA into phosphatidic acid (PA or 1,2-diacyl-sn-glycerol 3-phosphate) by esterifying an acyl-group to the sn-2 position of the glycerol backbone. PA is then transferred to the inner mitochondrial membrane to continue cardiolipin synthesis. Fourth, magnesium-dependent phosphatidate cytidylyltransferase catalyzes the conversion of PA into CDP-diacylglycerol. Fifth, CDP-diacylglycerol--glycerol-3-phosphate 3-phosphatidyltransferase synthesizes phosphatidylglycerophosphate (PGP). Sixth, phosphatidylglycerophosphatase and protein-tyrosine phosphatase dephosphorylates PGP to form phosphatidylglycerol (PG). Last, cardiolipin synthase catalyzes the synthesis of cardiolipin by transferring a phosphatidyl group from a second CDP-diacylglycerol to PG.

References:
PMID 22409430, PMID 28978773, PMID 26121959, PMID 7906398, PMID 9851916, PMID 24449268